One subsystem of Lactobacillus heilongjiangensis DSM 28069 (Tjmoutinho/Lactobacillus), a genome-scale metabolic model of Companilactobacillus heilongjiangensis: 10 reactions and 6 genes.
The model file names no subsystems; reactions are grouped by the subsystem or pathway that their identifiers have in BiGG, VMH, KEGG or MetaCyc, so a group may be only a fragment of its pathway.

- NADP + 5-10-Methylenetetrahydrofolate <-> NADPH + 5-10-Methenyltetrahydrofolate in the cytosol. 5,10-methylenetetrahydrofolate:NADP+ oxidoreductase (EC 1.5.1.5), encoded by 1074467_._3_._peg_._698 and 1074467_._3_._peg_._698.
- H2O + 5-10-Methenyltetrahydrofolate <-> H+ + 10-Formyltetrahydrofolate in the cytosol. 5,10-Methenyltetrahydrofolate 5-hydrolase(decyclizing) (EC 3.5.4.9), encoded by 1074467_._3_._peg_._1653 or (1074467_._3_._peg_._698 and 1074467_._3_._peg_._698).
- ATP + Formate + Tetrahydrofolate <-> ADP + Phosphate + 10-Formyltetrahydrofolate in the cytosol. Formate:tetrahydrofolate ligase (ADP-forming) (EC 6.3.4.3), encoded by 1074467_._3_._peg_._1653.
- 2 H+ + Tetrahydrofolate + N-Formyl-GAR <-> H2O + 5-10-Methenyltetrahydrofolate + GAR in the cytosol. rxn03005 (EC 2.1.2.2), encoded by 1074467_._3_._peg_._768.
- H2O + 5-10-Methenyltetrahydrofolate <-> H+ + 5-Formyltetrahydrofolate in the cytosol. S-Aminomethyldihydrolipoylprotein:(6S)-tetrahydrofolate aminomethyltransferase (ammonia-forming) (EC 2.1.2.10), encoded by 1074467_._3_._peg_._768.
- L-Glutamate + 5-Formyltetrahydrofolate <-> H+ + Tetrahydrofolate + N-Formyl-L-glutamate in the cytosol. 5-Formyltetrahydrofolate:L-glutamate N-formiminotransferase (EC 2.1.2.5), encoded by 1074467_._3_._peg_._708.
- NADP + Tetrahydrofolate <-> NADPH + H+ + Dihydrofolate in the cytosol. 5,6,7,8-Tetrahydrofolate:NADP+ oxidoreductase (EC 1.5.1.3), encoded by 1074467_._3_._peg_._2137.
- NADP + Dihydrofolate <-> NADPH + H+ + Folate in the cytosol. Dihydrofolate:NADP+ oxidoreductase (EC 1.5.1.3), encoded by 1074467_._3_._peg_._2137.
- ATP + 5-Formyltetrahydrofolate -> ADP + Phosphate + 5-10-Methenyltetrahydrofolate in the cytosol. 5-Formyltetrahydrofolate cyclo-ligase (ADP-forming) (EC 6.3.3.2), encoded by 1074467_._3_._peg_._1986.
- NADPH + H+ + 5-10-Methylenetetrahydrofolate -> NADP + 5-Methyltetrahydrofolate in the cytosol. 5-methyltetrahydrofolate:NADP+ oxidoreductase (EC 1.5.1.20), no gene assigned.

Genes: 1074467_._3_._peg_._698, 1074467_._3_._peg_._708, 1074467_._3_._peg_._1653, 1074467_._3_._peg_._1986, 1074467_._3_._peg_._768, 1074467_._3_._peg_._2137

Subsystem: One carbon pool by folate